Methane metabolism in Escherichia coli KTE173
Subsystem of AGORA2 Escherichia coli KTE173, a genome-scale metabolic model of Escherichia coli KTE173, version 2.01. It holds 5 reactions and 6 genes.

1. 6-phospho-3-hexuloisomerase, EC 5.3.1.27
   D-arabino-6-Phospho-hex-3-ulose ⇌ D-Fructose 6-phosphate  (cytosol)
   Genes: WP_000339043.1 or (WP_001149592.1 or A133_RS02295)

2. alpha,beta-Dihydroxyethyl-TPP:formaldehyde glycolaldehydetransferase
   alpha,beta-Dihydroxyethyl-ThDP + formaldehyde ⇌ glycerone + H+ + Thiamine diphosphate  (cytosol)
   Genes: WP_000006816.1

3. D-Xylulose-5-phosphate:formaldehyde glycolaldehydetransferase
   formaldehyde + D-xylulose 5-phosphate(2-) ⇌ glycerone + Glyceraldehyde 3-phosphate  (cytosol)
   Genes: WP_000006816.1

4. formaldehyde dehydrogenase, EC 1.1.1, 1.1.1.284
   hydroxymethylglutathione + NAD+ ⇌ S-formylglutathionate(1-) + H+ + NADH  (cytosol)
   Genes: WP_000842109.1 or A133_RS19545

5. S-(hydroxymethyl)glutathione:NADP+ oxidoreductase, EC 1.1.1.284
   S-(hydroxymethyl)glutathione(1-) + NADP+ ⇌ S-formylglutathionate(1-) + H+ + NADPH  (cytosol)
   Genes: A133_RS19545 or WP_000842109.1

Genes: WP_000339043.1, WP_001149592.1, A133_RS02295, WP_000006816.1, WP_000842109.1, A133_RS19545